# Cardiolipin Biosynthesis CL(12:0/14:1(9Z)/14:1(9Z)/20:1(11Z)) (PW006597)

Organism: Saccharomyces cerevisiae S288C
Source: YMDB

## Reactions of these enzymes among the pathway's metabolites
1. PA(12:0/14:1(9Z)) + Hydrogen Ion + Cytidine triphosphate => Pyrophosphate + CDP-DG(12:0/14:1(9Z)); enzyme: Phosphatidate cytidylyltransferase (CDS1), Phosphatidate cytidylyltransferase, mitochondrial (TAM41)
2. CDP-DG(12:0/14:1(9Z)) + Glycerol 3-phosphate => PGP(16:0/16:0) + Hydrogen Ion + Cytidine monophosphate; enzyme: CDP-diacylglycerol--glycerol-3-phosphate 3-phosphatidyltransferase (PGS1)
3. PGP(16:0/16:0) + water => phosphate + PG(16:0/16:0); enzyme: Phosphatidylglycerophosphatase GEP4, mitochondrial (GEP4)
4. PG(16:0/16:0) + CDP-DG(14:1(9Z)/20:1(11Z)) => Cytidine monophosphate + Hydrogen Ion + CL(12:0/14:1(9Z)/14:1(9Z)/20:1(11Z)); enzyme: Cardiolipin synthase (CRD1)
5. CL(12:0/14:1(9Z)/14:1(9Z)/20:1(11Z)) => 1-MLCL(0:0/12:0/14:1(9Z)/14:1(9Z)); enzyme: Cld1p (N1P9W4)
6. 2-MLCL(12:0/14:1(9Z)/14:1(9Z)/0:0) => CL(12:0/14:1(9Z)/14:1(9Z)/20:1(11Z)); enzyme: Taz1p (N1NWI7)

## Proteins
Probable 1-acyl-sn-glycerol-3-phosphate acyltransferase (SLC1, YDL052C, P33333); Glycerol-3-phosphate O-acyltransferase 1 (GPT1, YBL011W, P32784); Glycerol-3-phosphate O-acyltransferase 2 (GPT2, YKR067W, P36148); Lysophospholipid acyltransferase (ALE1, YOR175C, Q08548); CDP-diacylglycerol--glycerol-3-phosphate 3-phosphatidyltransferase (PGS1, YCL004W, P25578); Phosphatidate cytidylyltransferase (CDS1, YBR029C, P38221); Cardiolipin synthase (CRD1, YDL142C, Q07560); Lipase 5 (TGL5, YOR081C, Q12043); Lipase 4 (TGL4, YKR089C, P36165); Phosphatidylglycerophosphatase GEP4, mitochondrial (GEP4, YHR100C, P38812); Taz1p (N1NWI7); Cld1p (N1P9W4); Mitochondrial distribution and morphology protein 35 (MDM35, YKL053C-A, O60200); Mitochondrial distribution and morphology protein 10 (MDM10, YAL010C, P18409); Maintenance of mitochondrial morphology protein 1 (MMM1, YLL006W, P41800); Mitochondrial distribution and morphology protein 34 (MDM34, YGL219C, P53083); Phosphatidate cytidylyltransferase, mitochondrial (TAM41, YGR046W, P53230); Protein UPS1, mitochondrial (UPS1, YLR193C, Q05776); Lysophosphatidic acid:oleoyl-CoA acyltransferase 1 (LOA1, YPR139C, Q06508); Mitochondrial distribution and morphology protein 12 (MDM12, YOL009C, Q92328)

## Metabolites
Coenzyme A; Glycerol 3-phosphate; Pyrophosphate; LPA(16:0/0:0); Cytidine triphosphate; Palmityl-CoA; Dihydroxyacetone phosphate; Cytidine monophosphate; NADPH; NADP; hexadec-2-enoyl-CoA; palmitoyl-CoA; hydron; water; phosphate; PA(16:0/16:1(9Z)); CL(12:0/14:1(9Z)/14:1(9Z)/20:1(11Z)); 1-MLCL(0:0/12:0/14:1(9Z)/14:1(9Z)); 2-MLCL(12:0/14:1(9Z)/14:1(9Z)/0:0); CDP-DG(12:0/14:1(9Z)); CDP-DG(14:1(9Z)/20:1(11Z)); PA(12:0/14:1(9Z)); PGP(16:0/16:0); PG(16:0/16:0); Glycerone phosphate